One subsystem of Path2Models BMID000000140684, a genome-scale metabolic model of Acinetobacter baumannii (strain AB307-0294): 29 reactions and 25 genes.
The model assigns no subsystems; reactions are grouped by the KEGG pathway of their KEGG reaction, so a group may be only a fragment of its pathway. Arrows are two-way because the pipeline did not curate directions.

reaction | equation | compartment | EC | gene rule | PMID
dihydrofolate:NAD+ oxidoreductase | H(+) + NADH(2-) + folate <-> dihydrofolate(2-) + NAD(+) | intracellular | 1.5.1.3 | ABBFA_003077 | -
5,6,7,8-tetrahydrofolate:NAD+ oxidoreductase | H(+) + NADH(2-) + dihydrofolate(2-) <-> (6S)-5,6,7,8-tetrahydrofolate + NAD(+) | intracellular | 1.5.1.3 | ABBFA_003077 | -
5,6,7,8-tetrahydrofolate:NAD+ oxidoreductase | 2 H(+) + 2 NADH(2-) + folate <-> (6S)-5,6,7,8-tetrahydrofolate + 2 NAD(+) | intracellular | 1.5.1.3 | ABBFA_003077 | -
5,6,7,8-tetrahydrofolate:NADP+ oxidoreductase | H(+) + dihydrofolate(2-) + NADPH <-> NADP(+) + (6S)-5,6,7,8-tetrahydrofolate | intracellular | 1.5.1.3 | ABBFA_003077 or MetaCyc_GKC3_3084_MONOMER | -
dihydrofolate:NADP+ oxidoreductase | H(+) + NADPH + folate <-> dihydrofolate(2-) + NADP(+) | intracellular | 1.5.1.3 | ABBFA_003077 | -
7,8-dihydropteroate:L-glutamate ligase (ADP-forming) | H(+) + dihydrofolate(2-) + ADP + phosphate <-> ATP + L-glutamate + 7,8-dihydropteroate | intracellular | 6.3.2.12, 6.3.2.17 | ABBFA_000594 | -
2-amino-4-hydroxy-6-hydroxymethyl-7,8-dihydropteridine-diphosphate:4-aminobenzoate 2-amino-4-hydroxydihydropteridine-6-methenyltransferase | 2-Amino-4-hydroxy-6-hydroxymethyl-7,8-dihydropteridine diphosphate + 4-aminobenzoate <-> diphosphate(3-) + 7,8-dihydropteroate | intracellular | 2.5.1.15 | ABBFA_000793 or MetaCyc_GKC3_799_MONOMER | -
2-amino-4-hydroxy-6-hydroxymethyl-7,8-dihydropteridine:4-aminobenzoate 2-amino-4-hydroxydihydropteridine-6-methenyltransferase | H2O + 7,8-dihydropteroate <-> 4-aminobenzoate + 2-amino-6-(hydroxymethyl)-7,8-dihydropteridin-4-ol | intracellular | 2.5.1.15 | ABBFA_000793 | -
ATP:2-amino-4-hydroxy-6-hydroxymethyl-7,8-dihydropteridine 6'-pyrophosphotransferase | H(+) + 2-Amino-4-hydroxy-6-hydroxymethyl-7,8-dihydropteridine diphosphate + AMP <-> ATP + 2-amino-6-(hydroxymethyl)-7,8-dihydropteridin-4-ol | intracellular | 2.7.6.3 | ABBFA_001324 or ABBFA_002976 or MetaCyc_GKC3_2983_MONOMER | -
2-amino-4-hydroxy-6-(D-erythro-1,2,3-trihydroxypropyl)-7,8-dihydropteridine glycolaldehyde-lyase | 7,8-dihydroneopterin <-> glycolaldehyde + 2-amino-6-(hydroxymethyl)-7,8-dihydropteridin-4-ol | intracellular | 4.1.2.25 | ABBFA_001323 or MetaCyc_GKC3_1328_MONOMER | -
4-amino-4-deoxychorismate pyruvate-lyase | H(+) + pyruvate + 4-aminobenzoate <-> 4-amino-4-deoxychorismate(1-) | intracellular | 4.1.3.38 | ABBFA_000915 or MetaCyc_GKC3_922_MONOMER or MetaCyc_GKC3_921_MONOMER | -
chorismate:L-glutamine aminotransferase | chorismate(2-) + L-glutamine zwitterion <-> 4-amino-4-deoxychorismate(1-) + L-glutamate | intracellular | 2.6.1.85 | ABBFA_002927 or MetaCyc_GKC3_1366_MONOMER or MetaCyc_GKC3_2932_MONOMER | -
Tetrahydrofolyl-[Glu](n):L-glutamate gamma-ligase (ADP-forming) | Tetrahydrofolyl-[Glu](n) + ATP + L-glutamate <-> Tetrahydrofolyl-[Glu](n) + ADP + phosphate | intracellular | 6.3.2.17 | ABBFA_000594 | -
Tetrahydrofolate:L-glutamate gamma-ligase (ADP-forming) | ATP + (6S)-5,6,7,8-tetrahydrofolate + L-glutamate <-> a tetrahydrofolate-glutamate + ADP + phosphate | intracellular | 6.3.2.17 | ABBFA_000594 | -
GTP 8,9-lyase (cyclic pyranopterin monophosphate-forming) | H2O + GTP <-> diphosphate(3-) + cyclic pyranopterin monophosphate hydrate | intracellular | 4.1.99.18 | ABBFA_001446 | -
R09395 | cyclic pyranopterin monophosphate hydrate + 2 a sulfur acceptor <-> Molybdopterin | intracellular | - | ABBFA_001447 | -
R04638 | H2O + 7,8-dihydroneopterin 3'-triphosphate(4-) <-> H(+) + diphosphate(3-) + 7,8-dihydroneopterin 3'-phosphate(2-) | intracellular | 3.6.1.-, 3.6.1.n4 | - | -
R04621 | phosphate + 7,8-dihydroneopterin <-> 7,8-dihydroneopterin 3'-phosphate(2-) + H2O | intracellular | 3.6.1.- | - | -
5,6,7,8-tetrahydrofolate:NADP+ oxidoreductase | 2 H(+) + 2 NADPH + folate <-> 2 NADP(+) + (6S)-5,6,7,8-tetrahydrofolate | intracellular | 1.5.1.3 | ABBFA_003077 | -
7-aminomethyl-7-carbaguanine:NADP+ oxidoreductase | 3 H(+) + 7-cyano-7-deazaguanine + 2 NADPH <-> 7-ammoniomethyl-7-deazaguanine + 2 NADP(+) | intracellular | 1.7.1.13 | ABBFA_001128 or MetaCyc_GKC3_1133_MONOMER | -
GTP 8,9-hydrolase | H(+) + H2O + GTP <-> Formamidopyrimidine nucleoside triphosphate | intracellular | 3.5.4.16 | ABBFA_001077 | -
formamidopyrimidine nucleoside triphosphate amidohydrolase | H2O + Formamidopyrimidine nucleoside triphosphate <-> 2 H(+) + formate + triaminopyrimidine triphosphate | intracellular | 3.5.4.16 | ABBFA_001077 | -
2,5-Diaminopyrimidine nucleoside triphosphate mutase | H(+) + triaminopyrimidine triphosphate <-> 2,5-Diamino-6-(5'-triphosphoryl-3',4'-trihydroxy-2'-oxopentyl)- amino-4-oxopyrimidine | intracellular | 3.5.4.16 | ABBFA_001077 | -
2-Amino-4-hydroxy-6-(erythro-1,2,3-trihydroxypropyl) dihydropteridine triphosphate hydrolase | H(+) + H2O + 7,8-dihydroneopterin 3'-triphosphate(4-) <-> 2,5-Diamino-6-(5'-triphosphoryl-3',4'-trihydroxy-2'-oxopentyl)- amino-4-oxopyrimidine | intracellular | 3.5.4.16 | ABBFA_001077 | -
7-carboxy-7-carbaguanine:ammonia ligase (ADP-forming) | H(+) + H2O + 7-cyano-7-deazaguanine + ADP + phosphate <-> NH4(+) + ATP + 7-carboxy-7-deazaguanine | intracellular | 6.3.4.20 | ABBFA_000905 | -
6-carboxy-5,6,7,8-tetrahydropterin ammonia-lyase | H(+) + 6-carboxy-5,6,7,8-tetrahydropterin <-> NH4(+) + 7-carboxy-7-deazaguanine | intracellular | 4.3.99.3 | ABBFA_000906 | -
2-Amino-4-hydroxy-6-(erythro-1,2,3-trihydroxypropyl) dihydropteridine triphosphate phosphohydrolase (alkaline optimum) | 3 H2O + 7,8-dihydroneopterin 3'-triphosphate(4-) <-> 2 H(+) + 3 phosphate + 7,8-dihydroneopterin | intracellular | 3.1.3.1 | ABBFA_000797 | -
2-amino-4-hydroxy-6-(erythro-1,2,3-trihydroxypropyl) dihydropteridine triphosphate lyase | H(+) + triphosphate(4-) + 6-pyruvoyl-5,6,7,8-tetrahydropterin <-> H(+) + 7,8-dihydroneopterin 3'-triphosphate(4-) | intracellular | 4.2.3.12 | ABBFA_001910 | -
7,8-dihydroneopterin 3'-triphosphate acetaldehyde-lyase (6-carboxy-5,6,7,8-tetrahydropterin and triphosphate-forming) | H(+) + H2O + 7,8-dihydroneopterin 3'-triphosphate(4-) <-> 2 H(+) + 6-carboxy-5,6,7,8-tetrahydropterin + triphosphate(4-) + acetaldehyde | intracellular | 4.1.2.50 | ABBFA_001910 | -

Genes: ABBFA_003077, MetaCyc_GKC3_3084_MONOMER, ABBFA_002927, MetaCyc_GKC3_1366_MONOMER, MetaCyc_GKC3_2932_MONOMER, ABBFA_000915, MetaCyc_GKC3_922_MONOMER, MetaCyc_GKC3_921_MONOMER, ABBFA_000594, ABBFA_000793, MetaCyc_GKC3_799_MONOMER, ABBFA_001324, ABBFA_002976, MetaCyc_GKC3_2983_MONOMER, ABBFA_001323, MetaCyc_GKC3_1328_MONOMER, ABBFA_001077, ABBFA_000797, ABBFA_001910, ABBFA_001446, ABBFA_001447, ABBFA_000906, ABBFA_000905, ABBFA_001128, MetaCyc_GKC3_1133_MONOMER

Subsystem: Folate biosynthesis